One subsystem of AGORA2 Mycobacterium abscessus M93, a genome-scale metabolic model of Mycobacterium abscessus M93, version 2.01: 13 reactions and 22 genes.
Reactions are grouped by the subsystem they have in other AGORA2 strains.

- ATP + 5-Phospho-alpha-D-ribose 1-diphosphate → Diphosphate + 1-(5-Phosphoribosyl)-ATP in the cytoplasm. ATP phosphoribosyltransferase (EC 2.4.2.17), encoded by 1149134.5.716_1.peg.
- H2O + 1-(5-Phosphoribosyl)-ATP → H+ + Diphosphate + 1-(5-Phosphoribosyl)-AMP in the cytoplasm. phosphoribosyl-ATP pyrophosphatase (EC 3.6.1.31), encoded by 1149134.5.717_4.peg or 1149134.5.718_4.peg.
- H2O + 1-(5-Phosphoribosyl)-AMP → 1-(5-Phosphoribosyl)-5-[(5-phosphoribosylamino)methylideneamino]imidazole-4-carboxamide in the cytoplasm. phosphoribosyl-AMP cyclohydrolase (EC 3.5.4.19), encoded by 1149134.5.2068_5.peg.
- 1-(5-Phosphoribosyl)-5-[(5-phosphoribosylamino)methylideneamino]imidazole-4-carboxamide ⇌ 5-[(5-phospho-1-deoxyribulos-1-ylamino)methylideneamino]-1-(5-phosphoribosyl)imidazole-4-carboxamide in the cytoplasm. 1-(5-phosphoribosyl)-5-[(5-phosphoribosylamino)methylideneamino)imidazole-4-carboxamide isomerase (EC 5.3.1.16), encoded by 1149134.5.2071_6.peg.
- L-glutamine + 5-[(5-phospho-1-deoxyribulos-1-ylamino)methylideneamino]-1-(5-phosphoribosyl)imidazole-4-carboxamide → 5-Amino-1-(5-Phospho-D-ribosyl)imidazole-4-carboxamide + D-erythro-1-(Imidazol-4-yl)glycerol 3-phosphate + L-glutamate + H+ in the cytoplasm. Imidazole-glycerol-3-phosphate synthase (EC 2.4.2.-), encoded by 1149134.5.2072_7.peg.
- D-erythro-1-(Imidazol-4-yl)glycerol 3-phosphate → H2O + 3-(Imidazol-4-yl)-2-oxopropyl phosphate in the cytoplasm. imidazoleglycerol-phosphate dehydratase (EC 4.2.1.19), encoded by 1149134.5.2073_8.peg.
- 2-Oxoglutarate + L-Histidinol phosphate ⇌ L-glutamate + 3-(Imidazol-4-yl)-2-oxopropyl phosphate in the cytoplasm. Histidinol-phosphate aminotransferase (EC 2.6.1.9), encoded by 1149134.5.2074_9.peg.
- H2O + L-Histidinol phosphate → L-Histidinol + phosphate in the cytoplasm. histidinol-phosphatase (EC 3.1.3.15), encoded by 1149134.5.1374_12.peg or 1149134.5.2070_12.peg.
- H2O + L-Histidinol + 2 NAD+ → 3 H+ + L-histidine + 2 NADH in the cytoplasm. histidinol dehydrogenase (EC 1.1.1.23), encoded by 1149134.5.2075_15.peg.
- L-Histidinol + NAD+ ⇌ H+ + L-Histidinal + NADH in the cytoplasm. L-histidinol:NAD+ oxidoreductase, encoded by OUW_RS13935.
- H2O + L-Histidinal + NAD+ → 2 H+ + L-histidine + NADH in the cytoplasm. L-histidinal:NAD+ oxidoreductase, encoded by OUW_RS13935.
- H2O + imidazole-4-acetaldehyde + NAD+ → 2 H+ + imidazol-4-ylacetate + NADH in the cytoplasm. Imidazole Acetaldeyde Dehydrogenase (EC 1.2.1.3), encoded by OUW_RS09790 or OUW_RS10510 or OUW_RS21700 or OUW_RS12795 or OUW_RS01225 or OUW_RS06700 or OUW_RS13355 or OUW_RS22265.
- H2O + Indole-3-acetamide → indole-3-acetate + Ammonium in the cytoplasm. iad[c] amidohydrolase (EC 3.5.1.4), encoded by OUW_RS23095 or OUW_RS13230.

Subsystem: Histidine metabolism